Pathway: Flagellar assembly - Selenomonas sp. oral taxon 478
KEGG pathway sele02040
Organism: Selenomonas sp. oral taxon 478 (Prokaryotes > Bacteria > other Bacillota > Selenomonas)
Derived from the reference map by orthology, which does not show that the pathway is active here.
Class: Cellular Processes > Cell motility

Genes:
  ADJ74_01830: flagellar hook-basal body protein FliE [K02408]
  ADJ74_01825: flagellar M-ring protein FliF [K02409]
  ADJ74_01820: flagellar motor switch protein FliG [K02410]
  ADJ74_01815: flagellar assembly protein FliH [K02411]
  ADJ74_01810: ATP synthase [K02412; EC 7.4.2.8]
  ADJ74_01805: flagellar export protein FliJ [K02413]
  ADJ74_08190: flagellar hook-length control protein [K02414]
  ADJ74_02010: flagellar basal body protein FliL [K02415]
  ADJ74_02005: flagellar motor switch protein FliM [K02416]
  ADJ74_02000: flagellar motor switch protein FliN [K02417]
  ADJ74_01990: flagellar biosynthetic protein FliO [K02418]
  ADJ74_01985: flagellar biosynthesis protein flip [K02419]
  ADJ74_01980: flagellar biosynthesis protein FliQ [K02420]
  ADJ74_01975: flagellar biosynthesis protein FliR [K02421]
  flhA (ADJ74_01965): flagellar biosynthesis protein FlhA [K02400]
  ADJ74_01970: flagellar biosynthesis protein FlhB [K02401]
  ADJ74_02625: flagellar basal body P-ring biosynthesis protein FlgA [K02386]
  ADJ74_01840: flagellar basal body rod protein [K02387]
  ADJ74_01835: flagellar basal body rod protein FlgC [K02388]
  ADJ74_08195: flagellar basal body rod modification protein FlgD [K02389]
  ADJ74_01685: flagellar basal body and hook protein [K02390]
  ADJ74_02120: flagellar hook protein FlgE [K02390]
  ADJ74_02635: flagellar basal-body rod protein FlgF [K02391]
  flgG (ADJ74_02630): flagellar basal body rod protein FlgG [K02392]
  ADJ74_02620: flagellar L-ring protein FlgH [K02393]
  flgI (ADJ74_02615): flagellar basal body P-ring biosynthesis protein FlgA [K02394]
  ADJ74_02610: peptidase [K02395]
  ADJ74_03080: flagellar hook protein [K02396]
  ADJ74_03075: flagellar hook protein [K02397]
  ADJ74_02465: flagellin [K02406]
  ADJ74_03035: flagellin [K02406]
  ADJ74_03050: flagellar hook protein [K02407]
  ADJ74_03045: flagellar biosynthesis protein FliS [K02422]
  ADJ74_02095: flagellar motor protein MotA [K02556]
  ADJ74_02090: flagellar motor protein MotB [K02557]
  ADJ74_03095: flagellar biosynthesis anti-sigma factor FlgM [K02398]
  ADJ74_05370: RNA polymerase sigma factor RpoD [K03086]
  ADJ74_05375: RNA polymerase sigma factor RpoD [K03086]
  ADJ74_01915: RNA polymerase sigma factor WhiG [K02405]
